Thiamine metabolism in Anaplasma phagocytophilum str. Webster
Subsystem of 1359162.3 (emmamglass/PATHGENN), a genome-scale metabolic model of Anaplasma phagocytophilum str. Webster. It holds 8 reactions and 7 genes.
The model file names no subsystems; reactions are grouped by the subsystem or pathway that their identifiers have in BiGG, VMH, KEGG or MetaCyc, so a group may be only a fragment of its pathway.
Identifiers like wei:EQG49_13530 are KEGG genes, often of other species, which seem to stand in for this genome's matching genes.

1. Hydroxyethylthiazole Kinase, EC 2.7.1.50
   4-Methyl-5--2-hydroxyethyl-thiazole + ATP ⇌ 4-Methyl-5--2-phosphoethyl-thiazole + ADP + H+  (cytosol)
   Genes: wei:EQG49_13530

2. Tmp-Ppase, EC 2.5.1.3
   4-Amino-2-methyl-5-diphosphomethylpyrimidine + H+ + 4-Methyl-5--2-phosphoethyl-thiazole ⇌ PPi + Thiamine phosphate  (cytosol)
   Genes: apy:YYU_04385

3. ATP:thiamin-phosphate phosphotransferase, EC 2.7.4.16
   Thiamine phosphate + ATP → ADP + TPP  (cytosol)
   Genes: dvn:HQ394_00345 or apd:YYY_03455

4. Thiamin Diphosphate Phosphohydrolase, EC 3.6.1.15
   H2O + TPP ⇌ Phosphate + H+ + Thiamine phosphate  (cytosol)
   Genes: psuu:Psuf_007680

5. Rxnqt-4191.D, EC 3.1.3.-, 3.1.3.100, 3.1.3.2
   H2O + Thiamine phosphate → Thiamin + Phosphate + H+  (cytosol)
   Genes: psuu:Psuf_007680

6. glycine oxidase, EC 1.4.3.19
   Glycine → Iminoglycine + 2 H+  (cytosol)
   Genes: aph:APH_0325

7. Hydroxymethylpyrimidine Kinase (Phosphorylating), EC 2.7.1.49
   Toxopyrimidine + ATP ⇌ ADP + H+ + 4-Amino-5-phosphomethyl-2-methylpyrimidine  (cytosol)
   Genes: aph:APH_0993

8. Hydroxymethylpyrimidine Phosphokinase, EC 2.7.4.7
   4-Amino-5-phosphomethyl-2-methylpyrimidine + ATP ⇌ ADP + 4-Amino-2-methyl-5-diphosphomethylpyrimidine  (cytosol)
   Genes: aph:APH_0993

Genes: wei:EQG49_13530, dvn:HQ394_00345, apd:YYY_03455, apy:YYU_04385, aph:APH_0325, aph:APH_0993, psuu:Psuf_007680